Published model iMM1415: Taurine and hypotaurine metabolism
Organism: Mus musculus
7 reactions and 5 genes.
The model file names no subsystems; reactions are grouped by the subsystem or pathway that their identifiers have in BiGG, VMH, KEGG or MetaCyc, so a group may be only a fragment of its pathway.

1. Cysteamine oxygenase (CYSAMO), EC 1.13.11.19
   Cysteamine C2H8NS + O2 -> 2 H+ + Hypotaurine; 2-Aminoethanesulfinic acid  (cytosol)

2. Hypotaurine oxidase (HYPTROX)
   2 H+ + 2 Hypotaurine; 2-Aminoethanesulfinic acid + O2 -> 2 Taurine C2H7NO3S  (cytosol)

3. Taurine transport (sodium symport) (cytosol to peroxisome) (TAURtcx)
   Sodium [cytosol] + Taurine C2H7NO3S [cytosol] <-> Sodium [glyoxysome] + Taurine C2H7NO3S [glyoxysome]
   Genes: Slc6a6

4. Cysteine oxidase (CYSO), EC 1.13.11.20
   L-Cysteine + O2 -> 3-Sulfino-L-alanine + 2 H+  (cytosol)
   Genes: Cdo1

5. 3-Sulfino-L-alanine carboxy-lyase (3SALACBOXL), EC 4.1.1.29
   3-Sulfino-L-alanine + H+ -> CO2 + Hypotaurine; 2-Aminoethanesulfinic acid  (cytosol)
   Genes: Csad or Gad1 or Gad2 or Gad1

6. Cysteinesulfinic acid oxidase (3SALAOX)
   2 3-Sulfino-L-alanine + 2 H+ + O2 -> 2 L-Cysteate  (cytosol)

7. 3-Sulfoalanine carboxy-lyase (LCYSTCBOXL), EC 4.1.1.15, 4.1.1.29
   L-Cysteate + H+ -> CO2 + Taurine C2H7NO3S  (cytosol)
   Genes: Csad or Gad1 or Gad2 or Gad1

Genes: Csad, Gad1, Gad2, Cdo1, Slc6a6